carve_gram_Btheta (inestm28/BioinformaticsDissertation2022): Lipopolysaccharide Biosynthesis / Recycling
Organism: an organism or community that the file does not name
11 reactions and 13 genes.
The model file names no subsystems; reactions are grouped by the subsystem or pathway that their identifiers have in BiGG, VMH, KEGG or MetaCyc, so a group may be only a fragment of its pathway.

- D-Arabinose 5-phosphate + H2O + Phosphoenolpyruvate => 3-Deoxy-D-manno-octulosonate 8-phosphate + Phosphate in the cytosol. 3-deoxy -D-manno-octulosonic -acid 8-phosphate synthase (EC 2.5.1.55), encoded by WP_008759991.1. Rhea 14053, 14054; KEGG R03254; MetaNetX MNXR141202.
- H2O + 3-Deoxy-D-manno-octulosonate 8-phosphate => 3-Deoxy-D-manno-2-octulosonate + Phosphate in the cytosol. 3-deoxy-manno-octulosonate-8-phosphatase (EC 3.1.3.45), encoded by WP_008767822.1 or WP_008767850.1. Rhea 11500, 11501; MetaNetX MNXR141191.
- CTP + 3-Deoxy-D-manno-2-octulosonate => CMP-3-deoxy-D-manno-octulosonate + Diphosphate in the cytosol. 3-deoxy-manno-octulosonate cytidylyltransferase (EC 2.7.7.38), encoded by WP_008761419.1. Rhea 23448, 23449; MetaNetX MNXR100932.
- CMP-3-deoxy-D-manno-octulosonate + 2,3,2'3'-Tetrakis(beta-hydroxymyristoyl)-D-glucosaminyl-1,6-beta-D-glucosamine 1,4'-bisphosphate => CMP + H+ + KDO-lipid IV(A) in the cytosol. 3-deoxy-D-manno-octulosonic acid transferase (EC 2.4.99.12), encoded by WP_008765419.1. Rhea 28066, 28067; KEGG R04658; MetaNetX MNXR101683.
- CMP-3-deoxy-D-manno-octulosonate + KDO-lipid IV(A) => CMP + H+ + KDO(2)-lipid IV(A) in the cytosol. 3-deoxy-D-manno-octulosonic acid transferase (EC 2.4.99.13), encoded by WP_008765419.1. Rhea 28062, 28063; KEGG R05074, R06285; MetaNetX MNXR101684.
- (R)-3-Hydroxytetradecanoyl-[acyl-carrier protein] + UDP-N-acetyl-D-glucosamine <=> Acyl carrier protein + UDP-3-O-(3-hydroxytetradecanoyl)-N-acetylglucosamine in the cytosol. UDP-N-acetylglucosamine acyltransferase (EC 2.3.1.129), encoded by WP_004291965.1 or WP_008762937.1 or WP_008764415.1 or (WP_004291965.1 and WP_008762937.1) or (WP_004291965.1 and WP_008764415.1). KEGG R04567; MetaNetX MNXR105028.
- H2O + UDP-3-O-(3-hydroxytetradecanoyl)-N-acetylglucosamine => Acetate + UDP-3-O-(3-hydroxytetradecanoyl)-D-glucosamine in the cytosol. UDP-3-O-acetylglucosamine deacetylase (EC 3.5.1.108), encoded by WP_008759880.1. Rhea 25209, 25210; KEGG R04587; MetaNetX MNXR105110.
- (R)-3-Hydroxytetradecanoyl-[acyl-carrier protein] + UDP-3-O-(3-hydroxytetradecanoyl)-D-glucosamine => Acyl carrier protein + H+ + UDP-2,3-bis(3-hydroxytetradecanoyl)glucosamine in the cytosol. UDP-3-O-(3-hydroxymyristoyl)glucosamine acyltransferase (EC 2.3.1.191), encoded by WP_008764416.1. KEGG R04550; MetaNetX MNXR105007.
- 2,3-Bis(3-hydroxytetradecanoyl)-beta-D-glucosaminyl 1-phosphate + UDP-2,3-bis(3-hydroxytetradecanoyl)glucosamine => H+ + Lipid A Disaccharide + UDP in the cytosol. Lipid A disaccaride synthase (EC 2.4.1.182), encoded by WP_008764238.1. Rhea 22668, 22669; KEGG R04606; MetaNetX MNXR101119.
- ATP + Lipid A Disaccharide => ADP + H+ + 2,3,2'3'-Tetrakis(beta-hydroxymyristoyl)-D-glucosaminyl-1,6-beta-D-glucosamine 1,4'-bisphosphate in the cytosol. Tetraacyldisaccharide 4'kinase (EC 2.7.1.130), encoded by WP_008765467.1. Rhea 20700, 20701; KEGG R04657; MetaNetX MNXR104762.
- H2O + UDP-2,3-bis(3-hydroxytetradecanoyl)glucosamine => 2 H+ + 2,3-Bis(3-hydroxytetradecanoyl)-beta-D-glucosaminyl 1-phosphate + UMP in the cytosol. UDP-sugar hydrolase (EC 3.6.1.54), encoded by WP_008767009.1. Rhea 25213, 25214; KEGG R04549; MetaNetX MNXR105170.

Genes: WP_008761419.1, WP_008767822.1, WP_008767850.1, WP_008759991.1, WP_008764238.1, WP_008765419.1, WP_008765467.1, WP_008764416.1, WP_004291965.1, WP_008762937.1, WP_008764415.1, WP_008759880.1, WP_008767009.1